Pathway: Arginine and proline metabolism - Janthinobacterium sp. Marseille
KEGG pathway mms00330
Organism: Janthinobacterium sp. Marseille (Prokaryotes > Bacteria > Betaproteobacteria > Janthinobacterium)
Projected from a reference pathway through KEGG orthologs, so not all of it need apply to this organism.
Only part of this genome's gene assignments is listed here.
Class: Metabolism > Amino acid metabolism

Proline biosynthesis, glutamate => proline (module M00015, complete in this genome)
(1) L-Glutamate => L-Glutamyl 5-phosphate. ATP + L-Glutamate <=> ADP + L-Glutamyl 5-phosphate (R00239, EC 2.7.2.11). Catalysed by glutamate 5-kinase: proB (mma_2991).
(2) L-Glutamyl 5-phosphate => L-Glutamate 5-semialdehyde. L-Glutamate 5-semialdehyde + Orthophosphate + NADP+ <=> L-Glutamyl 5-phosphate + NADPH + H+ (R03313, EC 1.2.1.41). Catalysed by glutamate-5-semialdehyde dehydrogenase: proA (mma_2899).
(3) L-Glutamate 5-semialdehyde <=> (S)-1-Pyrroline-5-carboxylate. L-Glutamate 5-semialdehyde <=> (S)-1-Pyrroline-5-carboxylate + H2O (R03314). Non-enzymatic.
(4) (S)-1-Pyrroline-5-carboxylate <=> L-Proline. L-Proline + NADP+ <=> (S)-1-Pyrroline-5-carboxylate + NADPH + H+ (R01251, EC 1.5.1.2). Catalysed by pyrroline-5-carboxylate reductase: proC (mma_0342).

Proline degradation, proline => glutamate (module M00970, complete in this genome)
(1) L-Proline => (S)-1-Pyrroline-5-carboxylate. L-Proline + Quinone <=> (S)-1-Pyrroline-5-carboxylate + Hydroquinone (R01253, EC 1.5.5.2). Catalysed by RHH-type transcriptional regulator, proline utilization regulon repressor / proline dehydrogenase / delta 1-pyrroline-5-carboxylate dehydrogenase: putA (mma_1319).
(2) (S)-1-Pyrroline-5-carboxylate <=> L-Glutamate 5-semialdehyde. L-Glutamate 5-semialdehyde <=> (S)-1-Pyrroline-5-carboxylate + H2O (R03314). Non-enzymatic.
(3) L-Glutamate 5-semialdehyde => L-Glutamate. L-Glutamate 5-semialdehyde + NADP+ + H2O <=> L-Glutamate + NADPH + H+ (R13148, EC 1.2.1.88). Catalysed by RHH-type transcriptional regulator, proline utilization regulon repressor / proline dehydrogenase / delta 1-pyrroline-5-carboxylate dehydrogenase: putA.

Proline metabolism (module M00972, partly present)
(1) L-Ornithine <=> L-Glutamate 5-semialdehyde. L-Ornithine + 2-Oxoglutarate <=> L-Glutamate 5-semialdehyde + L-Glutamate (R00667, EC 2.6.1.13). Catalysed by ornithine--oxo-acid transaminase: rocD (mma_0147).
(2) L-Glutamate 5-semialdehyde <=> (S)-1-Pyrroline-5-carboxylate. L-Glutamate 5-semialdehyde <=> (S)-1-Pyrroline-5-carboxylate + H2O (R03314). Non-enzymatic.
(3) (S)-1-Pyrroline-5-carboxylate <=> L-Proline. L-Proline + NAD+ <=> (S)-1-Pyrroline-5-carboxylate + NADH + H+ (R01248, EC 1.5.1.2). Catalysed by pyrroline-5-carboxylate reductase: proC. Alternatively: Reaction R01251 (proC), as in step 4 of module M00015.
(4) L-Proline => (S)-1-Pyrroline-5-carboxylate. Reaction R01253 (putA), as in step 1 of module M00970.

Polyamine biosynthesis, arginine => agmatine => putrescine => spermidine (module M00133, partly present)
(1) L-Arginine => Agmatine. L-Arginine <=> Agmatine + CO2 (R00566, EC 4.1.1.19). Catalysed by arginine decarboxylase: adi (mma_1191).
(2) Agmatine => Putrescine. Reaction R01157.
(3) New starting compound: S-Adenosyl-L-methionine => S-Adenosylmethioninamine. Reaction R00178.
(4) S-Adenosylmethioninamine + Putrescine => Spermidine. S-Adenosylmethioninamine + Putrescine <=> 5'-Methylthioadenosine + Spermidine (R01920, EC 2.5.1.16). Catalysed by spermidine synthase: mma_1956.

Further reactions
L-Arginine => L-Ornithine. L-Arginine + 2 H2O <=> L-Ornithine + CO2 + 2 Ammonia (R13308, EC 3.5.3.27). Catalysed by arginine dihydrolase: mma_0148.
4-Guanidinobutanamide => 4-Guanidinobutanoate. 4-Guanidinobutanamide + H2O <=> 4-Guanidinobutanoate + Ammonia (R03180, EC 3.5.1.4). Catalysed by amidase: mma_0770.
Creatinine => N-Methylhydantoin. Creatinine + H2O <=> N-Methylhydantoin + Ammonia (R02922, EC 3.5.4.21). Catalysed by cytosine/creatinine deaminase: codA (mma_2914).
L-Glutamate 5-semialdehyde => L-Glutamate. L-Glutamate 5-semialdehyde + NAD+ + H2O <=> L-Glutamate + NADH + H+ (R00245, EC 1.2.1.88). Catalysed by RHH-type transcriptional regulator, proline utilization regulon repressor / proline dehydrogenase / delta 1-pyrroline-5-carboxylate dehydrogenase: putA.
(S)-1-Pyrroline-5-carboxylate => L-Glutamate. (S)-1-Pyrroline-5-carboxylate + NAD+ + 2 H2O <=> L-Glutamate + NADH + H+ (R00707, EC 1.2.1.88). Catalysed by RHH-type transcriptional regulator, proline utilization regulon repressor / proline dehydrogenase / delta 1-pyrroline-5-carboxylate dehydrogenase: putA.
L-1-Pyrroline-3-hydroxy-5-carboxylate => Hydroxyproline. Hydroxyproline + NAD+ <=> L-1-Pyrroline-3-hydroxy-5-carboxylate + NADH + H+ (R03291, EC 1.5.1.2). Catalysed by pyrroline-5-carboxylate reductase: proC.
L-1-Pyrroline-3-hydroxy-5-carboxylate => Hydroxyproline. Hydroxyproline + NADP+ <=> L-1-Pyrroline-3-hydroxy-5-carboxylate + NADPH + H+ (R03293, EC 1.5.1.2). Catalysed by pyrroline-5-carboxylate reductase: proC.
L-4-Hydroxyglutamate semialdehyde => L-erythro-4-Hydroxyglutamate. L-erythro-4-Hydroxyglutamate + NADH + H+ <=> L-4-Hydroxyglutamate semialdehyde + NAD+ + H2O (R05051, EC 1.2.1.88). Catalysed by RHH-type transcriptional regulator, proline utilization regulon repressor / proline dehydrogenase / delta 1-pyrroline-5-carboxylate dehydrogenase: putA.
L-erythro-4-Hydroxyglutamate => (4R)-4-Hydroxy-2-oxoglutarate. D-Aspartate + (4R)-4-Hydroxy-2-oxoglutarate <=> Oxaloacetate + L-erythro-4-Hydroxyglutamate (R05053, EC 2.6.1.21). Catalysed by D-alanine transaminase: dat (mma_3249).
L-1-Pyrroline-3-hydroxy-5-carboxylate => L-erythro-4-Hydroxyglutamate. L-1-Pyrroline-3-hydroxy-5-carboxylate + NAD+ + 2 H2O <=> L-erythro-4-Hydroxyglutamate + NADH + H+ (R04444, EC 1.2.1.88). Catalysed by RHH-type transcriptional regulator, proline utilization regulon repressor / proline dehydrogenase / delta 1-pyrroline-5-carboxylate dehydrogenase: putA.
L-1-Pyrroline-3-hydroxy-5-carboxylate => L-erythro-4-Hydroxyglutamate. L-1-Pyrroline-3-hydroxy-5-carboxylate + NADP+ + 2 H2O <=> L-erythro-4-Hydroxyglutamate + NADPH + H+ (R04445, EC 1.2.1.88). Catalysed by RHH-type transcriptional regulator, proline utilization regulon repressor / proline dehydrogenase / delta 1-pyrroline-5-carboxylate dehydrogenase: putA.
Peptide => L-Proline. Peptide + H2O <=> L-Proline + Peptide (R00135, EC 3.4.11.5). Catalysed by proline iminopeptidase: pip (mma_3579).

Modules complete in this genome
Proline biosynthesis, glutamate => proline (M00015)
Proline degradation, proline => glutamate (M00970)
